Cysteine and methionine metabolism - Pseudarthrobacter sp. NIBRBAC000502770
KEGG pathway psnb00270
Organism: Pseudarthrobacter sp. NIBRBAC000502770 (Prokaryotes > Bacteria > Actinomycetota > Pseudarthrobacter)
Projected from a reference pathway through KEGG orthologs, so not all of it need apply to this organism.
Only part of this genome's gene assignments is listed here.
Class: Metabolism > Amino acid metabolism

[Reactions]
4-Phospho-L-aspartate => L-Aspartate 4-semialdehyde. L-Aspartate 4-semialdehyde + Orthophosphate + NADP+ <=> 4-Phospho-L-aspartate + NADPH + H+ (R02291, EC 1.2.1.11). Catalysed by aspartate-semialdehyde dehydrogenase: asd (NIBR502770_12670).
O-Succinyl-L-homoserine => L-Cystathionine. O-Succinyl-L-homoserine + L-Cysteine <=> L-Cystathionine + Succinate (R03260, EC 2.5.1.48). Catalysed by cystathionine gamma-synthase: NIBR502770_12850.
L-Homoserine => O-Phospho-L-homoserine. ATP + L-Homoserine <=> ADP + O-Phospho-L-homoserine (R01771, EC 2.7.1.39). Catalysed by homoserine kinase: NIBR502770_10130.
L-Homocysteine => L-Methionine. 5-Methyltetrahydrofolate + L-Homocysteine <=> Tetrahydrofolate + L-Methionine (R00946, EC 2.1.1.13). Catalysed by 5-methyltetrahydrofolate--homocysteine methyltransferase: metH (NIBR502770_16685).
L-Serine <=> O-Acetyl-L-serine. L-Serine + Acetyl-CoA <=> O-Acetyl-L-serine + CoA (R00586, EC 2.3.1.30). Catalysed by serine O-acetyltransferase: cysE (NIBR502770_09310).
O-Acetyl-L-homoserine => L-Homocysteine. O-Acetyl-L-homoserine + Thiosulfate + Thioredoxin + H+ <=> L-Homocysteine + Sulfite + Thioredoxin disulfide + Acetate (R02026). Catalysed by cystathionine gamma-synthase: NIBR502770_12850.
O-Acetyl-L-homoserine => L-Cystathionine. O-Acetyl-L-homoserine + L-Cysteine <=> L-Cystathionine + Acetate (R03217, EC 2.5.1.48). Catalysed by cystathionine gamma-synthase: NIBR502770_12850.
O-Succinyl-L-homoserine => 2-Oxobutanoate. O-Succinyl-L-homoserine + H2O <=> 2-Oxobutanoate + Succinate + Ammonia (R00999, EC 2.5.1.48). Catalysed by cystathionine gamma-synthase: NIBR502770_12850.
O-Succinyl-L-homoserine => L-Homocysteine. O-Succinyl-L-homoserine + Hydrogen sulfide <=> L-Homocysteine + Succinate (R01288, EC 2.5.1.48). Catalysed by cystathionine gamma-synthase: NIBR502770_12850.
3-Sulfino-L-alanine => 3-Sulfinylpyruvate. 3-Sulfino-L-alanine + 2-Oxoglutarate <=> 3-Sulfinylpyruvate + L-Glutamate (R02619, EC 2.6.1.1). Catalysed by aspartate aminotransferase: NIBR502770_12550.
Mercaptopyruvate => Pyruvate. Mercaptopyruvate + Thioredoxin <=> Hydrogen sulfide + Pyruvate + Thioredoxin disulfide (R03105, EC 2.8.1.2). Catalysed by thiosulfate/3-mercaptopyruvate sulfurtransferase: NIBR502770_10205.
L-Cysteine <=> Mercaptopyruvate. L-Cysteine + 2-Oxoglutarate <=> Mercaptopyruvate + Glutamate (R00896, EC 2.6.1.1). Catalysed by aspartate aminotransferase: NIBR502770_12550.
L-Cysteate <=> 3-Sulfopyruvate. L-Cysteate + 2-Oxoglutarate <=> 3-Sulfopyruvate + L-Glutamate (R02433, EC 2.6.1.1). Catalysed by aspartate aminotransferase: NIBR502770_12550.

[Modules complete in this genome]
Cysteine biosynthesis, serine => cysteine (M00021)
